Transport reactions in Homo sapiens (part 21 of 23)
Subsystem of blankName (saracardoso/Metabolic_Models), a genome-scale metabolic model of Homo sapiens. It holds 4034 reactions and 586 genes.

3770. Transport of Elaidic Carnitine, Sodium Symport, EC 3.1.1.4
   (9E)-octadecenoylcarnitine [cytosol] + Na+ [cytosol] => Na+ [extracellular] + (9E)-octadecenoylcarnitine [extracellular] Closed in the default model.

3771. Transport of Elaidic Carnitine
   (9E)-octadecenoylcarnitine [extracellular] <=> (9E)-octadecenoylcarnitine [cytosol]

3772. Transport of Elaidic Carnitine by Diffusion
   (9E)-octadecenoylcarnitine [cytosol] => (9E)-octadecenoylcarnitine [extracellular] Closed in the default model.

3773. Transport of Tetradecanoyl Carnitine, Sodium Symport, EC 3.1.1.4
   Na+ [cytosol] + tetradecenoylcarnitine(5) [cytosol] => Na+ [extracellular] + tetradecenoylcarnitine(5) [extracellular] Closed in the default model.

3774. Transport of Tetradecanoyl Carnitine
   tetradecenoylcarnitine(5) [extracellular] <=> tetradecenoylcarnitine(5) [cytosol]

3775. Transport of 12-Hydroperoxyeicosa-5, 8, 10, 14-Tetraenoate, by FATP, EC 3.1.1.4
   12(S)-HPETE [cytosol] + ATP [cytosol] + H2O [cytosol] => 12(S)-HPETE [extracellular] + ADP [cytosol] + H+ [cytosol] + Pi [cytosol]
   Evidence: PMID 9831619, 5555776, 23104810 Closed in the default model.

3776. Transport of 12-Hydroperoxyeicosa-5, 8, 10, 14-Tetraenoate, by Diffusion
   12(S)-HPETE [extracellular] => 12(S)-HPETE [cytosol]
   Evidence: PMID 17494091, 17164132, 8593700

3777. Transport of 15(S)-HPETE, Active Transport, EC 3.1.1.4
   15(S)-HPETE [cytosol] + ATP [cytosol] + H2O [cytosol] => ADP [cytosol] + H+ [cytosol] + Pi [cytosol] + 15(S)-HPETE [extracellular]
   Evidence: PMID 23104810 Closed in the default model.

3778. Transport of 15(S)-HPETE, Diffusion
   15(S)-HPETE [extracellular] => 15(S)-HPETE [cytosol]
   Evidence: PMID 17494091, 17164132, 8593700

3779. Transport of 5-Amino-4-Oxopentanoate, Proton Symport, EC 3.1.1.4
   5-aminolevulinate [cytosol] + 2 H+ [cytosol] <=> 2 H+ [extracellular] + 5-aminolevulinate [extracellular]
   Evidence: PMID 11752223

3780. 5-Aminolevulinate Transport in via Proton Symport
   H+ [extracellular] + 5-aminolevulinate [extracellular] => 5-aminolevulinate [cytosol] + H+ [cytosol]
   Evidence: PMID 21749716
   MetaNetX MNXR95061 Closed in the default model.

3781. Transport of 11, 12-EET, FATP
   11,12-EET [cytosol] + ATP [cytosol] + H2O [cytosol] => ADP [cytosol] + H+ [cytosol] + Pi [cytosol] + 11,12-EET [extracellular]
   Evidence: PMID 23104810 Closed in the default model.

3782. Transport of 11, 12-EET, Diffusion
   11,12-EET [extracellular] => 11,12-EET [cytosol]
   Evidence: PMID 17494091, 17164132, 8593700

3783. Transport of 14, 15-EET, Active Transport
   14,15-EET [cytosol] + ATP [cytosol] + H2O [cytosol] => ADP [cytosol] + H+ [cytosol] + Pi [cytosol] + 14,15-EET [extracellular]
   Evidence: PMID 9831619, 5555776, 23104810 Closed in the default model.

3784. Transport of 14, 15-EET, Diffusion
   14,15-EET [extracellular] => 14,15-EET [cytosol]
   Evidence: PMID 17494091, 17164132, 8593700

3785. Transport of 12S-HHT, FATP
   12(S)-HHT [cytosol] + ATP [cytosol] + H2O [cytosol] => ADP [cytosol] + H+ [cytosol] + Pi [cytosol] + 12(S)-HHT [extracellular]
   Evidence: PMID 24653705, 9831619, 5555776, 23104810

3786. Transport of 12S-HHT by Diffusion
   12(S)-HHT [extracellular] => 12(S)-HHT [cytosol]
   Evidence: PMID 17494091, 17164132, 8593700 Closed in the default model.

3787. Transport of 15-Hydroxy- (8Z, 11Z, 13E)-Eicosatrienoate, Active Transport
   15(S)-HETrE [cytosol] + ATP [cytosol] + H2O [cytosol] => ADP [cytosol] + H+ [cytosol] + Pi [cytosol] + 15(S)-HETrE [extracellular]
   Evidence: PMID 24653705, 9831619, 5555776, 23104810

3788. Transport of 15-Hydroxy- (8Z, 11Z, 13E)-Eicosatrienoate, Active
   ATP [cytosol] + H2O [cytosol] + 15(S)-HETrE [extracellular] => 15(S)-HETrE [cytosol] + ADP [cytosol] + H+ [cytosol] + Pi [cytosol]
   Genes: SLC27A5 or SLC27A6 or SLC27A1 or SLC27A2 or SLC27A3 or SLC27A4
   Evidence: PMID 16868315, 17901542, 16357361, 17495600 Closed in the default model.

3789. Transport of 15(S)-HEPE, Active Transport
   15(S)-HEPE [cytosol] + ATP [cytosol] + H2O [cytosol] => ADP [cytosol] + H+ [cytosol] + Pi [cytosol] + 15(S)-HEPE [extracellular]
   Evidence: PMID 24653705, 9831619, 5555776, 23104810

3790. Transport of 15(S)-HEPE, Diffusion
   15(S)-HEPE [extracellular] => 15(S)-HEPE [cytosol]
   Evidence: PMID 17494091, 17164132, 8593700 Closed in the default model.

3791. Transport of 14, 15-DIHETE, Active Transport
   14,15-DiHETE [cytosol] + ATP [cytosol] + H2O [cytosol] => ADP [cytosol] + H+ [cytosol] + Pi [cytosol] + 14,15-DiHETE [extracellular]
   Evidence: PMID 24653705, 9831619, 5555776, 23104810

3792. Transport of 14, 15-DIHETE, Diffusion
   14,15-DiHETE [extracellular] => 14,15-DiHETE [cytosol]
   Evidence: PMID 17494091, 17164132, 8593700 Closed in the default model.

3793. Malonate Transport, Antiport with Chloride
   chloride [extracellular] + malonate [cytosol] => chloride [cytosol] + malonate [extracellular]
   Evidence: PMID 3627105 Closed in the default model.

3794. Transport of L-Cysteate, Taurine Transport System
   chloride [extracellular] + 2 Na+ [extracellular] + L-cysteate [extracellular] => chloride [cytosol] + L-cysteate [cytosol] + 2 Na+ [cytosol]
   Evidence: PMID 4716833 Closed in the default model.

3795. Transport of L-Cysteate, Diffusion
   L-cysteate [cytosol] => L-cysteate [mitochondria]

3796. Secretion of P-Cresol Sulfate
   P-Cresol Sulfate [cytosol] => P-Cresol Sulfate [extracellular]
   Evidence: PMID 21343587 Closed in the default model.

3797. Uptake of P-Cresol Sulfate
   P-Cresol Sulfate [extracellular] => P-Cresol Sulfate [cytosol]
   Evidence: PMID 21343587 Closed in the default model.

3798. 3-Hydroxycinnamic Acid Uptake
   3-Hydroxycinnamic Acid [extracellular] => 3-Hydroxycinnamic Acid [cytosol]
   Evidence: PMID 12904817 Closed in the default model.

3799. 3-Hydroxycinanmic Acid Secretion
   3-Hydroxycinnamic Acid [cytosol] => 3-Hydroxycinnamic Acid [extracellular]
   Evidence: PMID 12904817 Closed in the default model.

3800. 3-Hydroxyphenylpropionic Acid Uptake
   3-Hydroxyphenylpropionic Acid (3-Hppa) [extracellular] => 3-Hydroxyphenylpropionic Acid (3-Hppa) [cytosol]
   Evidence: PMID 12904817, 12663291 Closed in the default model.

3801. 3-Hydroxyphenylpropionic Acid Secretion
   3-Hydroxyphenylpropionic Acid (3-Hppa) [cytosol] => 3-Hydroxyphenylpropionic Acid (3-Hppa) [extracellular]
   Evidence: PMID 12904817, 12663291 Closed in the default model.

3802. Transport of L-Normetanephrine
   normetanephrine [extracellular] => normetanephrine [cytosol]
   Evidence: PMID 24870542 Closed in the default model.

3803. L-Normetanephrine Seceretion via Secretory Vesicle (ATP Driven)
   2 ATP [cytosol] + 2 H2O [cytosol] + 3 normetanephrine [cytosol] => 2 ADP [cytosol] + 2 H+ [cytosol] + 2 Pi [cytosol] + 3 normetanephrine [extracellular]
   Evidence: PMID 21749716
   MetaNetX MNXR102002

3804. N-Acetylneuraminate Proton Symport, EC 3.1.4.12
   H+ [extracellular] + N-acetylneuraminate [extracellular] => H+ [cytosol] + N-acetylneuraminate [cytosol]
   Evidence: PMID 21749716
   Rhea 28989, 28987; MetaNetX MNXR95291 Closed in the default model.

3805. N-Acetylneuraminate Export
   N-acetylneuraminate [cytosol] => N-acetylneuraminate [extracellular]
   Evidence: PMID 25901891
   Rhea 28992, 28991

3806. Transport of 1-Phosphatidyl-1D-Myo-Inositol
   PI pool [cytosol] => PI pool [extracellular]
   Evidence: PMID 8145081 Closed in the default model.

3807. Transport of 1-Phosphatidyl-1D-Myo-Inositol, Vescicular, EC 3.6.3.44, 3.6.3.1
   PI pool [extracellular] => PI pool [cytosol]
   Evidence: PMID 10856719

3808. Transport of 1-Palmitoylglycerophosphoinositol
   1-Palmitoylglycerophosphoinositol [cytosol] => 1-Palmitoylglycerophosphoinositol [extracellular]
   Evidence: PMID 8145081 Closed in the default model.

3809. Transport of 1-Palmitoylglycerophosphoinositol, Vescicular
   1-Palmitoylglycerophosphoinositol [extracellular] => 1-Palmitoylglycerophosphoinositol [cytosol]
   Evidence: PMID 10856719 Closed in the default model.

3810. Transport of 1-Arachidonoylglycerophosphoinositol
   1-Arachidonoylglycerophosphoinositol [cytosol] => 1-Arachidonoylglycerophosphoinositol [extracellular]
   Evidence: PMID 8145081 Closed in the default model.

3811. Transport of 1-Arachidonoylglycerophosphoinositol, Vescicular
   1-Arachidonoylglycerophosphoinositol [extracellular] => 1-Arachidonoylglycerophosphoinositol [cytosol]
   Evidence: PMID 10856719 Closed in the default model.

3812. Transport of 1-Stearoylglycerophosphoinositol
   1-Stearoylglycerophosphoinositol [cytosol] => 1-Stearoylglycerophosphoinositol [extracellular]
   Evidence: PMID 8145081 Closed in the default model.

3813. Transport of 1-Stearoylglycerophosphoinositol, Vescicular
   1-Stearoylglycerophosphoinositol [extracellular] => 1-Stearoylglycerophosphoinositol [cytosol]
   Evidence: PMID 10856719 Closed in the default model.

3814. Transport of 1-Docosahexenoylglycerophosphocholine (Delta 4, 7, 10, 13, 16, 19), Sn1-Lpc (22:6), EC 3.6.3.44, 3.6.3.1
   ATP [cytosol] + H2O [cytosol] + 1-Docosahexenoylglycerophosphocholine (Delta 4, 7, 10, 13, 16, 19), Sn1-Lpc (22:6) [cytosol] => ADP [cytosol] + H+ [cytosol] + Pi [cytosol] + 1-Docosahexenoylglycerophosphocholine (Delta 4, 7, 10, 13, 16, 19), Sn1-Lpc (22:6) [extracellular]
   Genes: ABCB4 or ATP8B1 or ATP8B2 or ABCA1 or ATP10A
   Evidence: PMID 9070263, 11355874, 25947375 Closed in the default model.

3815. Transport of 1-Docosahexenoylglycerophosphocholine (Delta 4, 7, 10, 13, 16, 19), Sn1-Lpc (22:6), Vescicular, EC 3.6.3.44, 3.6.3.1
   1-Docosahexenoylglycerophosphocholine (Delta 4, 7, 10, 13, 16, 19), Sn1-Lpc (22:6) [extracellular] => 1-Docosahexenoylglycerophosphocholine (Delta 4, 7, 10, 13, 16, 19), Sn1-Lpc (22:6) [cytosol]
   Evidence: PMID 10856719 Closed in the default model.

3816. Transport of 2-Linoleoylglycerophosphocholine, EC 3.6.3.44, 3.6.3.1
   ATP [cytosol] + H2O [cytosol] + 2-Linoleoylglycerophosphocholine [cytosol] => ADP [cytosol] + H+ [cytosol] + Pi [cytosol] + 2-Linoleoylglycerophosphocholine [extracellular]
   Genes: ABCB4 or ATP8B1 or ATP8B2 or ABCA1 or ATP10A
   Evidence: PMID 9070263, 11355874, 25947375 Closed in the default model.

3817. Transport of 2-Linoleoylglycerophosphocholine, Vescicular
   2-Linoleoylglycerophosphocholine [extracellular] => 2-Linoleoylglycerophosphocholine [cytosol]
   Evidence: PMID 10856719 Closed in the default model.

3818. Transport of 2-Oleoylglycerophosphocholine, EC 3.6.3.44, 3.6.3.1
   ATP [cytosol] + H2O [cytosol] + 2-Oleoylglycerophosphocholine [cytosol] => ADP [cytosol] + H+ [cytosol] + Pi [cytosol] + 2-Oleoylglycerophosphocholine [extracellular]
   Genes: ABCB4 or ATP8B1 or ATP8B2 or ABCA1 or ATP10A
   Evidence: PMID 9070263, 11355874, 25947375 Closed in the default model.

3819. Transport of 2-Oleoylglycerophosphocholine, Vescicular
   2-Oleoylglycerophosphocholine [extracellular] => 2-Oleoylglycerophosphocholine [cytosol]
   Evidence: PMID 10856719 Closed in the default model.

3820. Transport of 2-Stearoylglycerophosphocholine, EC 3.6.3.44, 3.6.3.1
   ATP [cytosol] + H2O [cytosol] + 2-Stearoylglycerophosphocholine [cytosol] => ADP [cytosol] + H+ [cytosol] + Pi [cytosol] + 2-Stearoylglycerophosphocholine [extracellular]
   Genes: ABCB4 or ATP8B1 or ATP8B2 or ABCA1 or ATP10A
   Evidence: PMID 9070263, 11355874, 25947375 Closed in the default model.

3821. Transport of 2-Stearoylglycerophosphocholine, Vescicular
   2-Stearoylglycerophosphocholine [extracellular] => 2-Stearoylglycerophosphocholine [cytosol]
   Evidence: PMID 10856719 Closed in the default model.

3822. Transport of 1-Arachidonoyl-Glycero-3-Phosphocholine, EC 3.6.3.44, 3.6.3.1
   ATP [cytosol] + H2O [cytosol] + 1-Arachidonoyl-Glycero-3-Phosphocholine [cytosol] => ADP [cytosol] + H+ [cytosol] + Pi [cytosol] + 1-Arachidonoyl-Glycero-3-Phosphocholine [extracellular]
   Genes: ABCB4 or ATP8B1 or ATP8B2 or ABCA1 or ATP10A
   Evidence: PMID 9070263, 11355874, 25947375 Closed in the default model.

3823. Transport of 1-Arachidonoyl-Glycero-3-Phosphocholine, Vescicular
   1-Arachidonoyl-Glycero-3-Phosphocholine [extracellular] => 1-Arachidonoyl-Glycero-3-Phosphocholine [cytosol]
   Evidence: PMID 10856719 Closed in the default model.

3824. Transport of 1-Docosahexaenoylglycerophosphocholine, EC 3.6.3.44, 3.6.3.1
   ATP [cytosol] + H2O [cytosol] + 1-Docosahexaenoylglycerophosphocholine [cytosol] => ADP [cytosol] + H+ [cytosol] + Pi [cytosol] + 1-Docosahexaenoylglycerophosphocholine [extracellular]
   Genes: ABCB4 or ATP8B1 or ATP8B2 or ABCA1 or ATP10A
   Evidence: PMID 9070263, 11355874, 25947375 Closed in the default model.

3825. Transport of 1-Docosahexaenoylglycerophosphocholine, Vescicular
   1-Docosahexaenoylglycerophosphocholine [extracellular] => 1-Docosahexaenoylglycerophosphocholine [cytosol]
   Evidence: PMID 10856719 Closed in the default model.

3826. Transport of 1-Eicosadienoylglycerophosphocholine (Delta 11, 14), EC 3.6.3.44, 3.6.3.1
   ATP [cytosol] + H2O [cytosol] + 1-Eicosadienoylglycerophosphocholine (Delta 11,14) [cytosol] => ADP [cytosol] + H+ [cytosol] + Pi [cytosol] + 1-Eicosadienoylglycerophosphocholine (Delta 11,14) [extracellular]
   Genes: ABCB4 or ATP8B1 or ATP8B2 or ABCA1 or ATP10A
   Evidence: PMID 9070263, 11355874, 25947375 Closed in the default model.

3827. Transport of 1-Eicosadienoylglycerophosphocholine (Delta 11, 14), Vescicular
   1-Eicosadienoylglycerophosphocholine (Delta 11,14) [extracellular] => 1-Eicosadienoylglycerophosphocholine (Delta 11,14) [cytosol]
   Evidence: PMID 10856719 Closed in the default model.

3828. Transport of 1-Eicosatrienoylglycerophosphocholine (Delta 11, 14, 17), EC 3.6.3.44, 3.6.3.1
   ATP [cytosol] + H2O [cytosol] + 1-Eicosatrienoylglycerophosphocholine (Delta 11, 14, 17) [cytosol] => ADP [cytosol] + H+ [cytosol] + Pi [cytosol] + 1-Eicosatrienoylglycerophosphocholine (Delta 11, 14, 17) [extracellular]
   Genes: ABCB4 or ATP8B1 or ATP8B2 or ABCA1 or ATP10A
   Evidence: PMID 9070263, 11355874, 25947375 Closed in the default model.

3829. Transport of 1-Eicosatrienoylglycerophosphocholine (Delta 11, 14, 17), Vescicular
   1-Eicosatrienoylglycerophosphocholine (Delta 11, 14, 17) [extracellular] => 1-Eicosatrienoylglycerophosphocholine (Delta 11, 14, 17) [cytosol]
   Evidence: PMID 10856719 Closed in the default model.

3830. Transport of 1-Heptadecanoylglycerophosphocholine, EC 3.6.3.44, 3.6.3.1
   ATP [cytosol] + H2O [cytosol] + 1-Heptadecanoylglycerophosphocholine [cytosol] => ADP [cytosol] + H+ [cytosol] + Pi [cytosol] + 1-Heptadecanoylglycerophosphocholine [extracellular]
   Genes: ABCB4 or ATP8B1 or ATP8B2 or ABCA1 or ATP10A
   Evidence: PMID 9070263, 11355874, 25947375 Closed in the default model.

3831. Transport of 1-Heptadecanoylglycerophosphocholine, Vescicular
   1-Heptadecanoylglycerophosphocholine [extracellular] => 1-Heptadecanoylglycerophosphocholine [cytosol]
   Evidence: PMID 10856719 Closed in the default model.

3832. Transport of 1-Linoleoylglycerophosphocholine (Delta 9, 12), EC 3.6.3.44, 3.6.3.1
   ATP [cytosol] + H2O [cytosol] + 1-Linoleoylglycerophosphocholine (Delta 9,12) [cytosol] => ADP [cytosol] + H+ [cytosol] + Pi [cytosol] + 1-Linoleoylglycerophosphocholine (Delta 9,12) [extracellular]
   Genes: ABCB4 or ATP8B1 or ATP8B2 or ABCA1 or ATP10A
   Evidence: PMID 9070263, 11355874, 25947375 Closed in the default model.

3833. Transport of 1-Linoleoylglycerophosphocholine (Delta 9, 12), Vescicular, EC 3.6.3.44, 3.6.3.1
   1-Linoleoylglycerophosphocholine (Delta 9,12) [extracellular] => 1-Linoleoylglycerophosphocholine (Delta 9,12) [cytosol]
   Evidence: PMID 10856719 Closed in the default model.

3834. Transport of 1-Myristoylglycerophosphocholine, EC 3.6.3.44, 3.6.3.1
   ATP [cytosol] + H2O [cytosol] + 1-Myristoylglycerophosphocholine [cytosol] => ADP [cytosol] + H+ [cytosol] + Pi [cytosol] + 1-Myristoylglycerophosphocholine [extracellular]
   Genes: ABCB4 or ATP8B1 or ATP8B2 or ABCA1 or ATP10A
   Evidence: PMID 9070263, 11355874, 25947375 Closed in the default model.

3835. Transport of 1-Myristoylglycerophosphocholine, Vescicular
   1-Myristoylglycerophosphocholine [extracellular] => 1-Myristoylglycerophosphocholine [cytosol]
   Evidence: PMID 10856719 Closed in the default model.

3836. Transport of 1-Pentadecanoylglycerophosphocholine, Sn1-Lpc (15:0), EC 3.6.3.44, 3.6.3.1
   ATP [cytosol] + H2O [cytosol] + 1-Pentadecanoylglycerophosphocholine, Sn1-Lpc (15:0) [cytosol] => ADP [cytosol] + H+ [cytosol] + Pi [cytosol] + 1-Pentadecanoylglycerophosphocholine, Sn1-Lpc (15:0) [extracellular]
   Genes: ABCB4 or ATP8B1 or ATP8B2 or ABCA1 or ATP10A
   Evidence: PMID 9070263, 11355874, 25947375 Closed in the default model.

3837. Transport of 1-Pentadecanoylglycerophosphocholine, Sn1-Lpc (15:0), Vescicular
   1-Pentadecanoylglycerophosphocholine, Sn1-Lpc (15:0) [extracellular] => 1-Pentadecanoylglycerophosphocholine, Sn1-Lpc (15:0) [cytosol]
   Evidence: PMID 10856719 Closed in the default model.

3838. Transport of 1-Octadeca-Trienoylglycerophosphocholine, Sn1-Lpc (18:3, Delta 9, 12, 15), EC 3.6.3.44, 3.6.3.1
   ATP [cytosol] + H2O [cytosol] + 1-Octadeca-Trienoylglycerophosphocholine, Sn1-Lpc (18:3, Delta 9, 12, 15) [cytosol] => ADP [cytosol] + H+ [cytosol] + Pi [cytosol] + 1-Octadeca-Trienoylglycerophosphocholine, Sn1-Lpc (18:3, Delta 9, 12, 15) [extracellular]
   Genes: ABCB4 or ATP8B1 or ATP8B2 or ABCA1 or ATP10A
   Evidence: PMID 9070263, 11355874, 25947375 Closed in the default model.

3839. Transport of 1-Octadeca-Trienoylglycerophosphocholine, Sn1-Lpc (18:3, Delta 9, 12, 15), Vescicular
   1-Octadeca-Trienoylglycerophosphocholine, Sn1-Lpc (18:3, Delta 9, 12, 15) [extracellular] => 1-Octadeca-Trienoylglycerophosphocholine, Sn1-Lpc (18:3, Delta 9, 12, 15) [cytosol]
   Evidence: PMID 10856719 Closed in the default model.

3840. Transport of 1-Octadeca-Trienoylglycerophosphocholine, Sn1-Lpc (18:3, Delta 6, 9, 12), EC 3.6.3.44, 3.6.3.1
   ATP [cytosol] + H2O [cytosol] + 1-Octadeca-Trienoylglycerophosphocholine, Sn1-Lpc (18:3, Delta 6, 9, 12) [cytosol] => ADP [cytosol] + H+ [cytosol] + Pi [cytosol] + 1-Octadeca-Trienoylglycerophosphocholine, Sn1-Lpc (18:3, Delta 6, 9, 12) [extracellular]
   Genes: ABCB4 or ATP8B1 or ATP8B2 or ABCA1 or ATP10A
   Evidence: PMID 9070263, 11355874, 25947375 Closed in the default model.

3841. Transport of 1-Octadeca-Trienoylglycerophosphocholine, Sn1-Lpc (18:3, Delta 6, 9, 12), Vescicular
   1-Octadeca-Trienoylglycerophosphocholine, Sn1-Lpc (18:3, Delta 6, 9, 12) [extracellular] => 1-Octadeca-Trienoylglycerophosphocholine, Sn1-Lpc (18:3, Delta 6, 9, 12) [cytosol]
   Evidence: PMID 10856719 Closed in the default model.

3842. Transport of 1-NoNADecanoylglycerophosphocholine, Sn1-Lpc (19:0), EC 3.6.3.44, 3.6.3.1
   ATP [cytosol] + H2O [cytosol] + 1-Nonadecanoylglycerophosphocholine, Sn1-Lpc (19:0) [cytosol] => ADP [cytosol] + H+ [cytosol] + Pi [cytosol] + 1-Nonadecanoylglycerophosphocholine, Sn1-Lpc (19:0) [extracellular]
   Genes: ABCB4 or ATP8B1 or ATP8B2 or ABCA1 or ATP10A
   Evidence: PMID 9070263, 11355874, 25947375 Closed in the default model.

3843. Transport of 1-NoNADecanoylglycerophosphocholine, Sn1-Lpc (19:0), Vescicular, EC 3.6.3.44, 3.6.3.1
   1-Nonadecanoylglycerophosphocholine, Sn1-Lpc (19:0) [extracellular] => 1-Nonadecanoylglycerophosphocholine, Sn1-Lpc (19:0) [cytosol]
   Evidence: PMID 10856719 Closed in the default model.

3844. Transport of 1-Eicosenoylglycerophosphocholine (Delta 11) , Sn1-Lpc (20:1), EC 3.6.3.44, 3.6.3.1
   ATP [cytosol] + H2O [cytosol] + 1-Eicosenoylglycerophosphocholine (Delta 11) ,Sn1-Lpc (20:1) [cytosol] => ADP [cytosol] + H+ [cytosol] + Pi [cytosol] + 1-Eicosenoylglycerophosphocholine (Delta 11) ,Sn1-Lpc (20:1) [extracellular]
   Genes: ABCB4 or ATP8B1 or ATP8B2 or ABCA1 or ATP10A
   Evidence: PMID 9070263, 11355874, 25947375 Closed in the default model.

3845. Transport of 1-Eicosenoylglycerophosphocholine (Delta 11) , Sn1-Lpc (20:1), Vescicular, EC 3.6.3.44, 3.6.3.1
   1-Eicosenoylglycerophosphocholine (Delta 11) ,Sn1-Lpc (20:1) [extracellular] => 1-Eicosenoylglycerophosphocholine (Delta 11) ,Sn1-Lpc (20:1) [cytosol]
   Evidence: PMID 10856719 Closed in the default model.

3846. Transport of 1-Dihomo-Linolenoylglycerophosphocholine (20:3, Delta 8, 11, 14), Lysopc A C20:3, EC 3.6.3.44, 3.6.3.1
   ATP [cytosol] + H2O [cytosol] + 1-Dihomo-Linolenoylglycerophosphocholine (20:3, Delta 8, 11, 14), Lysopc A C20:3 [cytosol] => ADP [cytosol] + H+ [cytosol] + Pi [cytosol] + 1-Dihomo-Linolenoylglycerophosphocholine (20:3, Delta 8, 11, 14), Lysopc A C20:3 [extracellular]
   Genes: ABCB4 or ATP8B1 or ATP8B2 or ABCA1 or ATP10A
   Evidence: PMID 9070263, 11355874, 25947375 Closed in the default model.

3847. Transport of 1-Dihomo-Linolenoylglycerophosphocholine (20:3, Delta 8, 11, 14), Lysopc A C20:3, Vescicular, EC 3.6.3.44, 3.6.3.1
   1-Dihomo-Linolenoylglycerophosphocholine (20:3, Delta 8, 11, 14), Lysopc A C20:3 [extracellular] => 1-Dihomo-Linolenoylglycerophosphocholine (20:3, Delta 8, 11, 14), Lysopc A C20:3 [cytosol]
   Evidence: PMID 10856719 Closed in the default model.

3848. Transport of 1-Eicosatetraenoylglycerophosphocholine (Delta 8, 11, 14, 17), Sn1-Lpc (20:4), EC 3.6.3.44, 3.6.3.1
   ATP [cytosol] + H2O [cytosol] + 1-Eicosatetraenoylglycerophosphocholine (Delta 8, 11, 14, 17), Sn1-Lpc (20:4) [cytosol] => ADP [cytosol] + H+ [cytosol] + Pi [cytosol] + 1-Eicosatetraenoylglycerophosphocholine (Delta 8, 11, 14, 17), Sn1-Lpc (20:4) [extracellular]
   Genes: ABCB4 or ATP8B1 or ATP8B2 or ABCA1 or ATP10A
   Evidence: PMID 9070263, 11355874, 25947375 Closed in the default model.

3849. Transport of 1-Eicosatetraenoylglycerophosphocholine (Delta 8, 11, 14, 17), Sn1-Lpc (20:4), Vescicular, EC 3.6.3.44, 3.6.3.1
   1-Eicosatetraenoylglycerophosphocholine (Delta 8, 11, 14, 17), Sn1-Lpc (20:4) [extracellular] => 1-Eicosatetraenoylglycerophosphocholine (Delta 8, 11, 14, 17), Sn1-Lpc (20:4) [cytosol]
   Evidence: PMID 10856719 Closed in the default model.

3850. Transport of 1-Eicosapentenoylglycerophosphocholine (Delta 5, 8, 11, 14, 17), Sn1-Lpc (20:5), EC 3.6.3.44, 3.6.3.1
   ATP [cytosol] + H2O [cytosol] + 1-Eicosapentenoylglycerophosphocholine (Delta 5, 8, 11, 14, 17), Sn1-Lpc (20:5) [cytosol] => ADP [cytosol] + H+ [cytosol] + Pi [cytosol] + 1-Eicosapentenoylglycerophosphocholine (Delta 5, 8, 11, 14, 17), Sn1-Lpc (20:5) [extracellular]
   Genes: ABCB4 or ATP8B1 or ATP8B2 or ABCA1 or ATP10A
   Evidence: PMID 9070263, 11355874, 25947375 Closed in the default model.

3851. Transport of 1-Eicosapentenoylglycerophosphocholine (Delta 5, 8, 11, 14, 17), Sn1-Lpc (20:5), Vescicular, EC 3.6.3.44, 3.6.3.1
   1-Eicosapentenoylglycerophosphocholine (Delta 5, 8, 11, 14, 17), Sn1-Lpc (20:5) [extracellular] => 1-Eicosapentenoylglycerophosphocholine (Delta 5, 8, 11, 14, 17), Sn1-Lpc (20:5) [cytosol]
   Evidence: PMID 10856719 Closed in the default model.

3852. Transport of 1-Docosatetraenoylglycerophosphocholine (Delta 7, 10, 13, 16), Sn1-Lpc (22:4), EC 3.6.3.44, 3.6.3.1
   ATP [cytosol] + H2O [cytosol] + 1-Docosatetraenoylglycerophosphocholine (Delta 7, 10, 13, 16), Sn1-Lpc (22:4) [cytosol] => ADP [cytosol] + H+ [cytosol] + Pi [cytosol] + 1-Docosatetraenoylglycerophosphocholine (Delta 7, 10, 13, 16), Sn1-Lpc (22:4) [extracellular]
   Genes: ABCB4 or ATP8B1 or ATP8B2 or ABCA1 or ATP10A
   Evidence: PMID 9070263, 11355874, 25947375 Closed in the default model.

3853. Transport of 1-Docosatetraenoylglycerophosphocholine (Delta 7, 10, 13, 16), Sn1-Lpc (22:4), Vescicular, EC 3.6.3.44, 3.6.3.1
   1-Docosatetraenoylglycerophosphocholine (Delta 7, 10, 13, 16), Sn1-Lpc (22:4) [extracellular] => 1-Docosatetraenoylglycerophosphocholine (Delta 7, 10, 13, 16), Sn1-Lpc (22:4) [cytosol]
   Evidence: PMID 10856719 Closed in the default model.

3854. Transport of 1-Docosapentenoylglycerophosphocholine (Delta 7, 10, 13, 16, 19), Sn1-Lpc (22:5)-W3, EC 3.6.3.44, 3.6.3.1
   ATP [cytosol] + H2O [cytosol] + 1-Docosapentenoylglycerophosphocholine (Delta 7, 10, 13, 16, 19), Sn1-Lpc (22:5)-W3 [cytosol] => ADP [cytosol] + H+ [cytosol] + Pi [cytosol] + 1-Docosapentenoylglycerophosphocholine (Delta 7, 10, 13, 16, 19), Sn1-Lpc (22:5)-W3 [extracellular]
   Genes: ABCB4 or ATP8B1 or ATP8B2 or ABCA1 or ATP10A
   Evidence: PMID 9070263, 11355874, 25947375 Closed in the default model.

3855. Transport of 1-Docosapentenoylglycerophosphocholine (Delta 7, 10, 13, 16, 19), Sn1-Lpc (22:5)-W3, Vescicular, EC 3.6.3.44, 3.6.3.1
   1-Docosapentenoylglycerophosphocholine (Delta 7, 10, 13, 16, 19), Sn1-Lpc (22:5)-W3 [extracellular] => 1-Docosapentenoylglycerophosphocholine (Delta 7, 10, 13, 16, 19), Sn1-Lpc (22:5)-W3 [cytosol]
   Evidence: PMID 10856719 Closed in the default model.

3856. Transport of 1-Docosapentenoylglycerophosphocholine (Delta 4, 7, 10, 13, 16), Sn1-Lpc (22:5)-W6, EC 3.6.3.44, 3.6.3.1
   ATP [cytosol] + H2O [cytosol] + 1-Docosapentenoylglycerophosphocholine (Delta 4, 7, 10, 13, 16), Sn1-Lpc (22:5)-W6 [cytosol] => ADP [cytosol] + H+ [cytosol] + Pi [cytosol] + 1-Docosapentenoylglycerophosphocholine (Delta 4, 7, 10, 13, 16), Sn1-Lpc (22:5)-W6 [extracellular]
   Genes: ABCB4 or ATP8B1 or ATP8B2 or ABCA1 or ATP10A
   Evidence: PMID 9070263, 11355874, 25947375 Closed in the default model.

3857. Transport of 1-Docosapentenoylglycerophosphocholine (Delta 4, 7, 10, 13, 16), Sn1-Lpc (22:5)-W6, Vescicular, EC 3.6.3.44, 3.6.3.1
   1-Docosapentenoylglycerophosphocholine (Delta 4, 7, 10, 13, 16), Sn1-Lpc (22:5)-W6 [extracellular] => 1-Docosapentenoylglycerophosphocholine (Delta 4, 7, 10, 13, 16), Sn1-Lpc (22:5)-W6 [cytosol]
   Evidence: PMID 10856719 Closed in the default model.

3858. Transport of 1-Lignocericylglycerophosphocholine (24:0), Lysopc A C24, EC 3.6.3.44, 3.6.3.1
   ATP [cytosol] + H2O [cytosol] + 1-Lignocericylglycerophosphocholine (24:0), Lysopc A C24 [cytosol] => ADP [cytosol] + H+ [cytosol] + Pi [cytosol] + 1-Lignocericylglycerophosphocholine (24:0), Lysopc A C24 [extracellular]
   Genes: ABCB4 or ATP8B1 or ATP8B2 or ABCA1 or ATP10A
   Evidence: PMID 9070263, 11355874, 25947375 Closed in the default model.

3859. Transport of 1-Lignocericylglycerophosphocholine (24:0), Lysopc A C24, Vescicular, EC 3.6.3.44, 3.6.3.1
   1-Lignocericylglycerophosphocholine (24:0), Lysopc A C24 [extracellular] => 1-Lignocericylglycerophosphocholine (24:0), Lysopc A C24 [cytosol]
   Evidence: PMID 10856719 Closed in the default model.

3860. Transport of 1-Oleoylglycerophosphocholine (Delta 9), EC 3.6.3.44, 3.6.3.1
   ATP [cytosol] + H2O [cytosol] + 1-Oleoylglycerophosphocholine (Delta 9) [cytosol] => ADP [cytosol] + H+ [cytosol] + Pi [cytosol] + 1-Oleoylglycerophosphocholine (Delta 9) [extracellular]
   Genes: ABCB4 or ATP8B1 or ATP8B2 or ABCA1 or ATP10A
   Evidence: PMID 9070263, 11355874, 25947375 Closed in the default model.

3861. Transport of 1-Oleoylglycerophosphocholine (Delta 9), Vescicular, EC 3.6.3.44, 3.6.3.1
   1-Oleoylglycerophosphocholine (Delta 9) [extracellular] => 1-Oleoylglycerophosphocholine (Delta 9) [cytosol]
   Evidence: PMID 10856719 Closed in the default model.

3862. Transport of 1-Palmitoleoylglycerophosphocholine (Delta 9), EC 3.6.3.44, 3.6.3.1
   ATP [cytosol] + H2O [cytosol] + 1-Palmitoleoylglycerophosphocholine (Delta 9) [cytosol] => ADP [cytosol] + H+ [cytosol] + Pi [cytosol] + 1-Palmitoleoylglycerophosphocholine (Delta 9) [extracellular]
   Genes: ABCB4 or ATP8B1 or ATP8B2 or ABCA1 or ATP10A
   Evidence: PMID 9070263, 11355874, 25947375 Closed in the default model.

3863. Transport of 1-Palmitoleoylglycerophosphocholine (Delta 9), Vescicular, EC 3.6.3.44, 3.6.3.1
   1-Palmitoleoylglycerophosphocholine (Delta 9) [extracellular] => 1-Palmitoleoylglycerophosphocholine (Delta 9) [cytosol]
   Evidence: PMID 10856719 Closed in the default model.

3864. Transport of 1-Stearoylglycerophosphocholine, EC 3.6.3.44, 3.6.3.1
   ATP [cytosol] + H2O [cytosol] + 1-Stearoylglycerophosphocholine [cytosol] => ADP [cytosol] + H+ [cytosol] + Pi [cytosol] + 1-Stearoylglycerophosphocholine [extracellular]
   Genes: ABCB4 or ATP8B1 or ATP8B2 or ABCA1 or ATP10A
   Evidence: PMID 9070263, 11355874, 25947375 Closed in the default model.

3865. Transport of 1-Stearoylglycerophosphocholine, Vescicular, EC 3.6.3.44, 3.6.3.1
   1-Stearoylglycerophosphocholine [extracellular] => 1-Stearoylglycerophosphocholine [cytosol]
   Evidence: PMID 10856719 Closed in the default model.

3866. Transport of 1-Didecanoylglycerophosphoethanolamine (C12:0 Pe), EC 3.6.3.1
   ATP [cytosol] + H2O [cytosol] + 1-Didecanoylglycerophosphoethanolamine (C12:0 Pe) [cytosol] => ADP [cytosol] + H+ [cytosol] + Pi [cytosol] + 1-Didecanoylglycerophosphoethanolamine (C12:0 Pe) [extracellular]
   Genes: ATP11A or ATP11C
   Evidence: PMID 25947375 Closed in the default model.

3867. Transport of 1-Didecanoylglycerophosphoethanolamine (C12:0 Pe), Vescicular, EC 3.6.3.44, 3.6.3.1
   1-Didecanoylglycerophosphoethanolamine (C12:0 Pe) [extracellular] => 1-Didecanoylglycerophosphoethanolamine (C12:0 Pe) [cytosol]
   Evidence: PMID 10856719 Closed in the default model.

3868. Transport of 1-Tridecanoylglycerophosphoethanolamine (C13:0 Pe), EC 3.6.3.1
   ATP [cytosol] + H2O [cytosol] + 1-Tridecanoylglycerophosphoethanolamine (C13:0 Pe) [cytosol] => ADP [cytosol] + H+ [cytosol] + Pi [cytosol] + 1-Tridecanoylglycerophosphoethanolamine (C13:0 Pe) [extracellular]
   Genes: ATP11A or ATP11C
   Evidence: PMID 25947375 Closed in the default model.

3869. Transport of 1-Tridecanoylglycerophosphoethanolamine (C13:0 Pe), Vescicular, EC 3.6.3.44, 3.6.3.1
   1-Tridecanoylglycerophosphoethanolamine (C13:0 Pe) [extracellular] => 1-Tridecanoylglycerophosphoethanolamine (C13:0 Pe) [cytosol]
   Evidence: PMID 10856719 Closed in the default model.

3870. Transport of 1-Myristoylglycerophosphoethanolamine (C14:0 Pe), EC 3.6.3.1
   ATP [cytosol] + H2O [cytosol] + 1-Myristoylglycerophosphoethanolamine (C14:0 Pe) [cytosol] => ADP [cytosol] + H+ [cytosol] + Pi [cytosol] + 1-Myristoylglycerophosphoethanolamine (C14:0 Pe) [extracellular]
   Genes: ATP11A or ATP11C
   Evidence: PMID 25947375 Closed in the default model.

3871. Transport of 1-Myristoylglycerophosphoethanolamine (C14:0 Pe), Vescicular, EC 3.6.3.44, 3.6.3.1
   1-Myristoylglycerophosphoethanolamine (C14:0 Pe) [extracellular] => 1-Myristoylglycerophosphoethanolamine (C14:0 Pe) [cytosol]
   Evidence: PMID 10856719 Closed in the default model.

3872. Transport of 1-Pentadecanoylglycerophosphoethanolamine (C15:0 Pe), EC 3.6.3.1
   ATP [cytosol] + H2O [cytosol] + 1-Pentadecanoylglycerophosphoethanolamine (C15:0 Pe) [cytosol] => ADP [cytosol] + H+ [cytosol] + Pi [cytosol] + 1-Pentadecanoylglycerophosphoethanolamine (C15:0 Pe) [extracellular]
   Genes: ATP11A or ATP11C
   Evidence: PMID 25947375 Closed in the default model.

3873. Transport of 1-Pentadecanoylglycerophosphoethanolamine (C15:0 Pe), Vescicular, EC 3.6.3.44, 3.6.3.1
   1-Pentadecanoylglycerophosphoethanolamine (C15:0 Pe) [extracellular] => 1-Pentadecanoylglycerophosphoethanolamine (C15:0 Pe) [cytosol]
   Evidence: PMID 10856719 Closed in the default model.

3874. Transport of 1-Hexadecenoylglycerophosphoethanolamine (C16:1 Pe, Delta 9), EC 3.6.3.1
   ATP [cytosol] + H2O [cytosol] + 1-Hexadecenoylglycerophosphoethanolamine (C16:1 Pe, Delta 9) [cytosol] => ADP [cytosol] + H+ [cytosol] + Pi [cytosol] + 1-Hexadecenoylglycerophosphoethanolamine (C16:1 Pe, Delta 9) [extracellular]
   Genes: ATP11A or ATP11C
   Evidence: PMID 25947375 Closed in the default model.

3875. Transport of 1-Hexadecenoylglycerophosphoethanolamine (C16:1 Pe, Delta 9), Vescicular, EC 3.6.3.44, 3.6.3.1
   1-Hexadecenoylglycerophosphoethanolamine (C16:1 Pe, Delta 9) [extracellular] => 1-Hexadecenoylglycerophosphoethanolamine (C16:1 Pe, Delta 9) [cytosol]
   Evidence: PMID 10856719 Closed in the default model.

3876. Transport of 1-Heptadecanoylglycerophosphoethanolamine (C17:0 Pe), EC 3.6.3.1
   ATP [cytosol] + H2O [cytosol] + 1-Heptadecanoylglycerophosphoethanolamine (C17:0 Pe) [cytosol] => ADP [cytosol] + H+ [cytosol] + Pi [cytosol] + 1-Heptadecanoylglycerophosphoethanolamine (C17:0 Pe) [extracellular]
   Genes: ATP11A or ATP11C
   Evidence: PMID 25947375 Closed in the default model.

3877. Transport of 1-Heptadecanoylglycerophosphoethanolamine (C17:0 Pe), Vescicular, EC 3.6.3.44, 3.6.3.1
   1-Heptadecanoylglycerophosphoethanolamine (C17:0 Pe) [extracellular] => 1-Heptadecanoylglycerophosphoethanolamine (C17:0 Pe) [cytosol]
   Evidence: PMID 10856719 Closed in the default model.

3878. 1-Eicosatrienoylglycerophosphoethanolamine (Delta 11, 14, 17), Lpe (20:3), EC 3.6.3.1
   ATP [cytosol] + H2O [cytosol] + 1-Eicosatrienoylglycerophosphoethanolamine (Delta 11, 14, 17), Lpe (20:3) [cytosol] => ADP [cytosol] + H+ [cytosol] + Pi [cytosol] + 1-Eicosatrienoylglycerophosphoethanolamine (Delta 11, 14, 17), Lpe (20:3) [extracellular]
   Genes: ATP11A or ATP11C
   Evidence: PMID 25947375 Closed in the default model.

3879. 1-Eicosatrienoylglycerophosphoethanolamine (Delta 11, 14, 17), Lpe (20:3), Vescicular, EC 3.6.3.44, 3.6.3.1
   1-Eicosatrienoylglycerophosphoethanolamine (Delta 11, 14, 17), Lpe (20:3) [extracellular] => 1-Eicosatrienoylglycerophosphoethanolamine (Delta 11, 14, 17), Lpe (20:3) [cytosol]
   Evidence: PMID 10856719 Closed in the default model.

3880. Transport of 1-Docosahexenoylglyceroethanolamine (Delta 4, 7, 10, 13, 16, 19), Lpe (22:6), EC 3.6.3.1
   ATP [cytosol] + H2O [cytosol] + 1-Docosahexenoylglyceroethanolamine (Delta 4, 7, 10, 13, 16, 19), Lpe (22:6) [cytosol] => ADP [cytosol] + H+ [cytosol] + Pi [cytosol] + 1-Docosahexenoylglyceroethanolamine (Delta 4, 7, 10, 13, 16, 19), Lpe (22:6) [extracellular]
   Genes: ATP11A or ATP11C
   Evidence: PMID 25947375 Closed in the default model.

3881. Transport of 1-Docosahexenoylglyceroethanolamine (Delta 4, 7, 10, 13, 16, 19), Lpe (22:6), Vescicular, EC 3.6.3.44, 3.6.3.1
   1-Docosahexenoylglyceroethanolamine (Delta 4, 7, 10, 13, 16, 19), Lpe (22:6) [extracellular] => 1-Docosahexenoylglyceroethanolamine (Delta 4, 7, 10, 13, 16, 19), Lpe (22:6) [cytosol]
   Evidence: PMID 10856719 Closed in the default model.

3882. Transport of 2-Linoleoylglycerophosphoethanolamine, EC 3.6.3.1
   ATP [cytosol] + H2O [cytosol] + 2-Linoleoylglycerophosphoethanolamine [cytosol] => ADP [cytosol] + H+ [cytosol] + Pi [cytosol] + 2-Linoleoylglycerophosphoethanolamine [extracellular]
   Genes: ATP11A or ATP11C
   Evidence: PMID 25947375 Closed in the default model.

3883. Transport of 2-Linoleoylglycerophosphoethanolamine, Vescicular, EC 3.6.3.44, 3.6.3.1
   2-Linoleoylglycerophosphoethanolamine [extracellular] => 2-Linoleoylglycerophosphoethanolamine [cytosol]
   Evidence: PMID 10856719 Closed in the default model.

3884. Transport of 1-Arachidonoyl-Sn-Glycero-3-Phosphoethanolamine, EC 3.6.3.1
   ATP [cytosol] + H2O [cytosol] + 1-Arachidonoyl-Sn-Glycero-3-Phosphoethanolamine [cytosol] => ADP [cytosol] + H+ [cytosol] + Pi [cytosol] + 1-Arachidonoyl-Sn-Glycero-3-Phosphoethanolamine [extracellular]
   Genes: ATP11A or ATP11C
   Evidence: PMID 25947375 Closed in the default model.

3885. Transport of 1-Arachidonoyl-Sn-Glycero-3-Phosphoethanolamine, Vescicular, EC 3.6.3.44, 3.6.3.1
   1-Arachidonoyl-Sn-Glycero-3-Phosphoethanolamine [extracellular] => 1-Arachidonoyl-Sn-Glycero-3-Phosphoethanolamine [cytosol]
   Evidence: PMID 10856719 Closed in the default model.

3886. Transport of 1-Dihomo-Linolenoylglycerophosphoethanolamine (20:3, Delta 8, 11, 14), EC 3.6.3.1
   ATP [cytosol] + H2O [cytosol] + 1-Dihomo-Linolenoylglycerophosphoethanolamine (20:3, Delta 8, 11, 14) [cytosol] => ADP [cytosol] + H+ [cytosol] + Pi [cytosol] + 1-Dihomo-Linolenoylglycerophosphoethanolamine (20:3, Delta 8, 11, 14) [extracellular]
   Genes: ATP11A or ATP11C
   Evidence: PMID 25947375 Closed in the default model.

3887. Transport of 1-Dihomo-Linolenoylglycerophosphoethanolamine (20:3, Delta 8, 11, 14), Vescicular, EC 3.6.3.44, 3.6.3.1
   1-Dihomo-Linolenoylglycerophosphoethanolamine (20:3, Delta 8, 11, 14) [extracellular] => 1-Dihomo-Linolenoylglycerophosphoethanolamine (20:3, Delta 8, 11, 14) [cytosol]
   Evidence: PMID 10856719 Closed in the default model.

3888. Transport of 1-Linoleoylglycerophosphoethanolamine (Delta 9, 12), EC 3.6.3.1
   ATP [cytosol] + H2O [cytosol] + 1-Linoleoylglycerophosphoethanolamine (Delta 9,12) [cytosol] => ADP [cytosol] + H+ [cytosol] + Pi [cytosol] + 1-Linoleoylglycerophosphoethanolamine (Delta 9,12) [extracellular]
   Genes: ATP11A or ATP11C
   Evidence: PMID 25947375 Closed in the default model.

3889. Transport of 1-Linoleoylglycerophosphoethanolamine (Delta 9, 12), Vescicular, EC 3.6.3.44, 3.6.3.1
   1-Linoleoylglycerophosphoethanolamine (Delta 9,12) [extracellular] => 1-Linoleoylglycerophosphoethanolamine (Delta 9,12) [cytosol]
   Evidence: PMID 10856719 Closed in the default model.

3890. Transport of 1-Palmitoylglycerophosphoethanolamine, EC 3.6.3.1
   ATP [cytosol] + H2O [cytosol] + 1-Palmitoylglycerophosphoethanolamine [cytosol] => ADP [cytosol] + H+ [cytosol] + Pi [cytosol] + 1-Palmitoylglycerophosphoethanolamine [extracellular]
   Genes: ATP11A or ATP11C
   Evidence: PMID 25947375 Closed in the default model.

3891. Transport of 1-Palmitoylglycerophosphoethanolamine, Vescicular, EC 3.6.3.1
   1-Palmitoylglycerophosphoethanolamine [extracellular] => 1-Palmitoylglycerophosphoethanolamine [cytosol]
   Evidence: PMID 10856719 Closed in the default model.

3892. Transport of 1-Oleoylglycerophosphoethanolamine (Delta 9), EC 3.6.3.1
   ATP [cytosol] + H2O [cytosol] + 1-Oleoylglycerophosphoethanolamine (Delta 9) [cytosol] => ADP [cytosol] + H+ [cytosol] + Pi [cytosol] + 1-Oleoylglycerophosphoethanolamine (Delta 9) [extracellular]
   Genes: ATP11A or ATP11C
   Evidence: PMID 25947375 Closed in the default model.

3893. Transport of 1-Oleoylglycerophosphoethanolamine (Delta 9), Vescicular, EC 3.6.3.1
   1-Oleoylglycerophosphoethanolamine (Delta 9) [extracellular] => 1-Oleoylglycerophosphoethanolamine (Delta 9) [cytosol]
   Evidence: PMID 10856719 Closed in the default model.